Pathway: ABC transporters - Serratia sp. NGAS9
KEGG pathway sern02010
Organism: Serratia sp. NGAS9 (Prokaryotes > Bacteria > Enterobacteria > Serratia)
The steps and any description are KEGG's general ones. This genome's genes are matched to them by orthology.
Only part of this genome's gene assignments is listed here.
Class: Environmental Information Processing > Membrane transport

[Interactions and regulation (reference wiring, genes placed by orthology)]
* Sulfate/Thiosulfate is linked to cysT (relation type not given).
* Orthophosphate is linked to the complex of pstA + pstS (relation type not given).
* L-Lysine/L-Arginine/L-Ornithine is linked to hisP (relation type not given).
* L-Glutamine is linked to the complex of glnQ + glnP + glnH (relation type not given).
* Orthophosphoric monoester is linked to the complex of phnC + phnE + phnD (relation type not given).
* L-Histidine is linked to the complex of hisP + hisJ (relation type not given).
* Taurine is linked to the complex of tauB + tauA (relation type not given).
* Alkanesulfonate is linked to the complex of ssuB + ssuC (relation type not given).
* L-Arginine is linked to artM (relation type not given).
* L-Glutamate/L-Aspartate is linked to gltK (relation type not given).
* Spermidine/Putrescine is linked to the complex of potA + potB + potC + potD (relation type not given).
* Thiamine is linked to the complex of thiQ + thiP (relation type not given).
* Molybdate is linked to modF (relation type not given).
* L-Cystine is linked to the complex of yecC + tcyL + tcyJ (relation type not given).
* Lipoprotein is linked to lolC/lolE (relation type not given).
* Putrescine is linked to the complex of potI + potH (relation type not given).
* 2-Aminoethylphosphonate is linked to the complex of phnT + phnU (relation type not given).
* Lipopolysaccharide is linked to the complex of lptB + lptG + lptF (relation type not given).
* Heme is linked to the complex of ccmA + ccmB (relation type not given).
* Maltose/Maltodextrin is linked to the complex of ugpC + malG + malF + malE (relation type not given).
* Betaine/Choline/L-Proline is linked to the complex of proW + proX (relation type not given).
* Betaine/Choline/L-Proline is linked to GUC32_06755 [opuC] (relation type not given).
* Galactose oligosaccharide/Cyclomaltodextrin/Maltodextrin is linked to ugpC (relation type not given).
* Melibiose/Raffinose/Isomaltotriose is linked to ugpC (relation type not given).
* Mannitol/D-Sorbitol is linked to ugpC (relation type not given).
* D-Methionine is linked to GUC32_15895 [metN] (relation type not given).
* Urea is linked to the complex of urtE + urtD + urtC + urtB + urtA (relation type not given).
* Sucrose/Maltose/alpha,alpha-Trehalose is linked to ugpC (relation type not given).
* Oligopeptide is linked to the complex of oppF + oppD + oppC + oppB (relation type not given).
* Dipeptide/Heme/5-Aminolevulinate is linked to the complex of GUC32_00590 [dppF] + dppD + dppC + dppB + GUC32_17665 [dppA] (relation type not given).
* Glutathione is linked to the complex of gsiD + gsiB (relation type not given).
* Cellobiose is linked to ugpC (relation type not given).
* alpha-1,5-L-Arabinobiose/alpha-1,5-L-Arabinotriose/alpha-1,5-L-Arabinotetraose is linked to ugpC (relation type not given).
* Chitobiose is linked to ugpC (relation type not given).
* Phospholipid is linked to the complex of mlaF + mlaE + mlaC + mlaD + mlaB (relation type not given).
* Vitamin B12 is linked to the complex of btuD + btuC + btuF (relation type not given).
* Coelichelin/Fe-enterobactin is linked to the complex of fepD + fepG (relation type not given).
* Fe(III)hydroxamate is linked to the complex of fhuD + fhuC (relation type not given).
* D-Glucose/D-Mannose is linked to ugpC (relation type not given).
* Zinc cation is linked to the complex of znuC + znuB + znuA (relation type not given).
* Fe2+/Manganese is linked to yfeC (relation type not given).
* Methyl beta-D-galactoside is linked to the complex of mglA + mglC + mglB (relation type not given).
* AI-2/D-Ribose/D-Xylose is linked to the complex of rbsC + rbsB/GUC32_16405 [rbsB] (relation type not given).
* sn-Glycerol 3-phosphate is linked to the complex of ugpC + ugpE + ugpB (relation type not given).
* myo-Inositol is linked to GUC32_09620 [inositol transport system permease protein] (relation type not given).

[Genes]
* proW (GUC32_19150): glycine betaine/proline transport system permease protein [K02001]
* proX (GUC32_19155): glycine betaine/proline transport system substrate-binding protein [K02002]
* pstA (GUC32_18215): phosphate transport system permease protein [K02038]
* pstA (GUC32_24245): phosphate transport system permease protein [K02038]
* pstS (GUC32_04630): phosphate transport system substrate-binding protein [K02040]
* pstS (GUC32_24235): phosphate transport system substrate-binding protein [K02040]
* phnC (GUC32_06545): phosphonate transport system ATP-binding protein [K02041; EC 7.3.2.2]
* phnE (GUC32_06555): phosphonate transport system permease protein [K02042]
* phnE (GUC32_06560): phosphonate transport system permease protein [K02042]
* phnD (GUC32_06550): phosphonate transport system substrate-binding protein [K02044]
* cysT (GUC32_17780): sulfate/thiosulfate transport system permease protein [K02046]
* thiQ (GUC32_03330): thiamine transport system ATP-binding protein [K02062; EC 7.6.2.15]
* thiP (GUC32_03335): thiamine/thiamine pyrophosphate ABC transporter permease ThiP [K02063]
* mlaF (GUC32_21495): phospholipid/cholesterol/gamma-HCH transport system ATP-binding protein [K02065]
* mlaE (GUC32_21490): phospholipid/cholesterol/gamma-HCH transport system permease protein [K02066]
* mlaD (GUC32_21485): phospholipid/cholesterol/gamma-HCH transport system substrate-binding protein [K02067]
* GUC32_15895: ATP-binding cassette domain-containing protein [K02071]
* ccmA (GUC32_17420): heme exporter protein A [K02193; EC 7.6.2.5]
* ccmB (GUC32_17415): heme exporter protein B [K02194]
* ccmD (GUC32_17405): heme exporter protein D [K02196]
* tcyJ (GUC32_14395): L-cystine transport system substrate-binding protein [K02424]
* GUC32_19750: ATP-binding cassette domain-containing protein [K02471]
* macB (GUC32_08280): macrolide transport system ATP-binding/permease protein [K05685; EC 7.6.2.-]
* macB (GUC32_09050): macrolide transport system ATP-binding/permease protein [K05685; EC 7.6.2.-]
* modF (GUC32_05885): molybdate transport system ATP-binding protein [K05776]
* ugpB (GUC32_01030): sn-glycerol 3-phosphate transport system substrate-binding protein [K05813]
* ugpE (GUC32_01040): sn-glycerol 3-phosphate transport system permease protein [K05815]
* ugpC (GUC32_01045): sn-glycerol 3-phosphate transport system ATP-binding protein [K05816; EC 7.6.2.10]
* GUC32_06755: ABC transporter substrate-binding protein [K05845]
* btuC (GUC32_10575): vitamin B12 transport system permease protein [K06073]
* btuD (GUC32_10585): vitamin B12 transport system ATP-binding protein [K06074; EC 7.6.2.8]
* GUC32_19795: multidrug ABC transporter permease/ATP-binding protein [K06159]
* rbsD (GUC32_24135): D-ribose pyranase [K06726; EC 5.4.99.62]
* btuF (GUC32_03595): vitamin B12 transport system substrate-binding protein [K06858]
* lptB (GUC32_21525): lipopolysaccharide export system ATP-binding protein [K06861; EC 7.5.2.5]
* lptF (GUC32_02385): lipopolysaccharide export system permease protein [K07091]
* lptF (GUC32_16340): lipopolysaccharide export system permease protein [K07091]
* mlaB (GUC32_21475): phospholipid transport system transporter-binding protein [K07122]
* mlaC (GUC32_21480): phospholipid transport system substrate-binding protein [K07323]
* lolC (GUC32_09850): lipoprotein-releasing system permease protein [K09808]
* lolE (GUC32_09860): lipoprotein-releasing system permease protein [K09808]
* ftsX (GUC32_00975): cell division transport system permease protein [K09811]
* ftsE (GUC32_00970): cell division transport system ATP-binding protein [K09812]
* znuA (GUC32_13700): zinc transport system substrate-binding protein [K09815]
* znuB (GUC32_13710): zinc transport system permease protein [K09816]
* znuC (GUC32_13705): zinc transport system ATP-binding protein [K09817; EC 7.2.2.20]
* artM (GUC32_08170): arginine transport system permease protein [K09998]
* gltK (GUC32_05385): glutamate/aspartate transport system permease protein [K10002]
* tcyL (GUC32_14390): L-cystine transport system permease protein [K10009]
* yecC (GUC32_14385): L-cystine transport system ATP-binding protein [K10010; EC 7.4.2.1]
* hisJ (GUC32_17130): histidine transport system substrate-binding protein [K10014]
* hisP (GUC32_17115): histidine transport system ATP-binding protein [K10017; EC 7.4.2.1]
* glnH (GUC32_06985): glutamine transport system substrate-binding protein [K10036]
* glnP (GUC32_06980): glutamine transport system permease protein [K10037]
* glnQ (GUC32_06975): glutamine transport system ATP-binding protein [K10038; EC 7.4.2.1]
* malE (GUC32_22145): maltose/maltodextrin transport system substrate-binding protein [K10108]
* malF (GUC32_22150): maltose/maltodextrin transport system permease protein [K10109]
* malG (GUC32_22155): maltose/maltodextrin transport system permease protein [K10110]
* ugpC (GUC32_12595): multiple sugar transport system ATP-binding protein [K10112; EC 7.5.2.-]
* GUC32_16405: substrate-binding domain-containing protein [K10439]
* rbsB (GUC32_24120): ribose ABC transporter substrate-binding protein RbsB [K10439]
* rbsC (GUC32_24125): ribose ABC transporter permease [K10440]
* mglB (GUC32_07375): methyl-galactoside transport system substrate-binding protein [K10540]
* mglC (GUC32_07385): methyl-galactoside transport system permease protein [K10541]
* mglA (GUC32_07380): methyl-galactoside transport system ATP-binding protein [K10542; EC 7.5.2.11]
* oppF (GUC32_13305): oligopeptide transport system ATP-binding protein [K10823]
* fhuC (GUC32_20475): ferric hydroxamate transport system ATP-binding protein [K10829; EC 7.2.2.16]
* tauB (GUC32_22635): taurine transport system ATP-binding protein [K10831; EC 7.6.2.7]
* potD (GUC32_09875): spermidine/putrescine transport system substrate-binding protein [K11069]
* potC (GUC32_09895): spermidine/putrescine transport system permease protein [K11070]
* potB (GUC32_09900): spermidine/putrescine transport system permease protein [K11071]
* potA (GUC32_09905): spermidine/putrescine transport system ATP-binding protein [K11072; EC 7.6.2.11]
* potI (GUC32_08150): putrescine transport system permease protein [K11074]
* potH (GUC32_08145): putrescine transport system permease protein [K11075]
* phnU (GUC32_10395): 2-aminoethylphosphonate transport system permease protein [K11083]
* phnT (GUC32_10400): 2-aminoethylphosphonate transport system ATP-binding protein [K11084]
* yfeC (GUC32_10460): manganese/iron transport system permease protein [K11605]
* lptG (GUC32_02390): lipopolysaccharide export system permease protein [K11720]
* lptG (GUC32_16345): lipopolysaccharide export system permease protein [K11720]
* urtA (GUC32_06590): urea transport system substrate-binding protein [K11959]
* urtB (GUC32_06595): urea transport system permease protein [K11960]
* urtC (GUC32_06600): urea transport system permease protein [K11961]
* urtD (GUC32_06605): urea transport system ATP-binding protein [K11962]
* urtE (GUC32_06610): urea ABC transporter ATP-binding subunit UrtE [K11963]
* GUC32_17665: ABC transporter substrate-binding protein [K12368]
* dppB (GUC32_00575): dipeptide transport system permease protein [K12369]
* dppC (GUC32_00580): dipeptide transport system permease protein [K12370]
* dppD (GUC32_00585): dipeptide transport system ATP-binding protein [K12371]
* GUC32_00590: dipeptide ABC transporter ATP-binding protein [K12372]
* GUC32_04545: type I secretion system permease/ATPase [K12536]
* gsiB (GUC32_07315): glutathione transport system substrate-binding protein [K13889]
* gsiD (GUC32_07325): glutathione transport system permease protein [K13891]
* yejB (GUC32_16625): microcin C transport system permease protein [K13894]
* yejF (GUC32_16635): microcin C transport system ATP-binding protein [K13896]
* tauA (GUC32_22640): taurine transport system substrate-binding protein [K15551]
* ssuC (GUC32_08550): sulfonate transport system permease protein [K15554]
* ssuB (GUC32_08545): sulfonate transport system ATP-binding protein [K15555; EC 7.6.2.14]
* oppB (GUC32_13320): oligopeptide transport system permease protein [K15581]
* oppC (GUC32_13315): oligopeptide transport system permease protein [K15582]
* oppD (GUC32_13310): oligopeptide transport system ATP-binding protein [K15583]
* cydC (GUC32_08310): ATP-binding cassette, subfamily C, bacterial CydC [K16012]
* cydD (GUC32_08315): ATP-binding cassette, subfamily C, bacterial CydD [K16013]
* GUC32_09620: ABC transporter permease [K17214]
* smdA (GUC32_04885): ATP-binding cassette, subfamily B, multidrug efflux pump [K18889]
* smdB (GUC32_04890): ATP-binding cassette, subfamily B, multidrug efflux pump [K18890]
* sapA (GUC32_12890): cationic peptide transport system substrate-binding protein [K19226]
* sapB (GUC32_12895): cationic peptide transport system permease protein [K19227]
* sapC (GUC32_12900): cationic peptide transport system permease protein [K19228]
* sapD (GUC32_12905): cationic peptide transport system ATP-binding protein [K19229]
* sapF (GUC32_12910): cationic peptide transport system ATP-binding protein [K19230]
* GUC32_23705: sulfate ABC transporter substrate-binding protein [K23163]
* fepD (GUC32_17650): iron-siderophore transport system permease protein [K23186]
* fepG (GUC32_17655): iron-siderophore transport system permease protein [K23187]
* fhuD (GUC32_20470): ferric hydroxamate transport system substrate-binding protein [K23227]
* GUC32_19845: ATP-binding cassette domain-containing protein [K24821]
